KBase model GCF_000224085.1: Vitamin B6 metabolism
Organism: Allomuricauda ruestringensis DSM 13258
8 reactions and 8 genes.
The model file names no subsystems; reactions are grouped by the subsystem or pathway that their identifiers have in BiGG, VMH, KEGG or MetaCyc, so a group may be only a fragment of its pathway.

1. pyridoxine 5'-phosphate synthase (rxn04070_c0), EC 2.6.99.2
   1-deoxy-D-xylulose5-phosphate + 3-Amino-2-oxopropyl phosphate -> 2 H2O + Phosphate + H+ + Pyridoxine phosphate  (cytosol)
   Genes: MURRU_RS09470

2. Pyridoxine 5-phosphate:oxygen oxidoreductase (deaminating) (rxn00209_c0), EC 1.4.3.5
   O2 + Pyridoxine phosphate -> Pyridoxal phosphate + H2O2  (cytosol)
   Genes: MURRU_RS12000

3. D-erythrose 4-phosphate:NAD+ oxidoreductase (rxn01331_c0), EC 1.2.1.72
   H2O + NAD + D-Erythrose4-phosphate -> NADH + 2 H+ + 4-Phosphoerythronate  (cytosol)
   Genes: MURRU_RS10340 and MURRU_RS00045 and MURRU_RS11370

4. Pyridoxamine-5'-phosphate:oxygen oxidoreductase (deaminating) (rxn00208_c0), EC 1.4.3.5
   H2O + O2 + Pyridoxamine phosphate -> NH3 + Pyridoxal phosphate + H2O2  (cytosol)
   Genes: MURRU_RS12000

5. NAD-dependent threonine 4-phosphate dehydrogenase (rxn03951_c0), EC 1.1.1.262
   NAD + 4-(Phosphonooxy)-threonine <-> NADH + H+ + 2-Amino-3-oxo-4-phosphonooxybutyrate  (cytosol)
   Genes: MURRU_RS06205

6. O-Phospho-4-hydroxy-L-threonine phospho-lyase (adding water) (rxn03446_c0), EC 4.2.3.1
   H2O + 4-(Phosphonooxy)-threonine -> Phosphate + 4-Hydroxy-L-threonine  (cytosol)
   Genes: MURRU_RS12130

7. O-Phospho-4-hydroxy-L-threonine:2-oxoglutarate aminotransferase (rxn03445_c0), EC 2.6.1.52
   2-Oxoglutarate + 4-(Phosphonooxy)-threonine <-> L-Glutamate + 2-Oxo-3-hydroxy-4-phosphobutanoate  (cytosol)
   Genes: MURRU_RS15235

8. Pyridoxal 5-phosphate synthase (rxn05144_c0)
   L-Glutamine + Glyceraldehyde3-phosphate + D-Ribulose5-phosphate -> 3 H2O + Phosphate + Pyridoxal phosphate + L-Glutamate + H+  (cytosol)